Phosphotransferase system (PTS) - Salmonella enterica subsp. enterica serovar Dublin
KEGG pathway sed02060
Organism: Salmonella enterica subsp. enterica serovar Dublin (Prokaryotes > Bacteria > Enterobacteria > Salmonella)
Derived from the reference map by orthology, which does not show that the pathway is active here.
Class: Environmental Information Processing > Membrane transport

The phosphoenolpyruvate (PEP)-dependent phosphotransferase system (PTS) is a major mechanism used by bacteria for uptake of carbohydrates, particularly hexoses, hexitols, and disaccharides, where the source of energy is from PEP. The PTS consists of two general components, enzyme I (EI) and histidine phosphocarrier protein (HPr), and of membrane-bound sugar specific permeases (enzymes II). Each enzyme II (EII) complex consists of one or two hydrophobic integral membrane domains (domains C and D) and two hydrophilic domains (domains A and B). EII complexes may exist as distinct proteins or as a single multidomain protein. The PTS catalyzes the uptake of carbohydrates and their conversion into their respective phosphoesters during transport. There are four successive phosphoryl transfers in the PTS. Initial autophosphorylation of EI, using PEP as a substrate, is followed by transfer of the phosphoryl group from EI to HPr. EIIA catalyzes the self-phosphoryl transfer from HPr after which the phosphoryl group is transferred to histidine or cysteine residues of EIIB. The sugar is transported through the membrane-bound EIIC and is phosphorylated by the appropriate sugar-specific EIIB.

Interactions and regulation (reference wiring, genes placed by orthology)
* Key: -> activation, -| inhibition, => induced expression, =| repressed expression, --- binding, -+- dissociation, ..> indirect effect, -/- lost interaction, ... state change.
* ptsI -> ptsH (phosphorylation)
* ptsH -> the complex of crr + ptsG; nagE; crr; SeD_A2948 [scrA]; the complex of treB + crr; the complex of chbC + chbB + SeD_A2030 [celC]; SeD_A4070 [mtlA]; the complex of manZ + manY + manX; the complex of SeD_A3142 [srlE] + srlB + SeD_A3141 [srlA]; the complex of SeD_A1729 [gatB]/SeD_A3614 [gatB] + SeD_A1726 [gatA]/SeD_A3613 [gatA]; the complex of ulaA/SeD_A0988 [ulaA] + ulaC/SeD_A2694 [ulaC] + SeD_A0989 [ulaB]/SeD_A2692 [ulaB]; the complex of SeD_A4164 [dgaB] + SeD_A4165 [dgaA] + SeD_A4162 [dgaD] + SeD_A4163 [dgaC]; the complex of SeD_A4952 [gfrD] + SeD_A4951 [gfrC] + SeD_A4950 [gfrB] + SeD_A4949 [gfrA] (phosphorylation)
* The complex of crr + ptsG is linked to D-Glucose 6-phosphate (relation type not given)
* The complex of manZ + manY + manX is linked to D-Mannose 6-phosphate (relation type not given)
* nagE is linked to N-Acetyl-D-glucosamine 6-phosphate (relation type not given)
* crr is linked to Maltose 6'-phosphate/D-Glucose 6-phosphate (relation type not given)
* The complex of SeD_A4952 [gfrD] + SeD_A4951 [gfrC] + SeD_A4950 [gfrB] + SeD_A4949 [gfrA] is linked to Fructoselysine 6-phosphate/Glucoselysine-6-phosphate (relation type not given)
* SeD_A2948 [scrA] is linked to Sucrose 6-phosphate (relation type not given)
* crr is linked to Arbutin 6-phosphate/Salicin 6-phosphate/6-Phospho-beta-D-glucosyl-(1,4)-D-glucose (relation type not given)
* crr is linked to N-Acetylmuramic acid 6-phosphate (relation type not given)
* The complex of treB + crr is linked to alpha,alpha'-Trehalose 6-phosphate (relation type not given)
* The complex of SeD_A4164 [dgaB] + SeD_A4165 [dgaA] + SeD_A4162 [dgaD] + SeD_A4163 [dgaC] is linked to D-Glucosaminate-6-phosphate (relation type not given)
* The complex of SeD_A1729 [gatB]/SeD_A3614 [gatB] + SeD_A1726 [gatA]/SeD_A3613 [gatA] is linked to Galactitol 1-phosphate (relation type not given)
* The complex of SeD_A3142 [srlE] + srlB + SeD_A3141 [srlA] is linked to Sorbitol 6-phosphate (relation type not given)
* SeD_A4070 [mtlA] is linked to D-Mannitol 1-phosphate (relation type not given)
* The complex of ulaA/SeD_A0988 [ulaA] + ulaC/SeD_A2694 [ulaC] + SeD_A0989 [ulaB]/SeD_A2692 [ulaB] is linked to L-Ascorbate 6-phosphate (relation type not given)
* The complex of chbC + chbB + SeD_A2030 [celC] is linked to N,N'-Diacetylchitobiose 6'-phosphate/6-Phospho-beta-D-glucosyl-(1,4)-D-glucose (relation type not given)
* ptsI -> fruB/ptsH (phosphorylation)
* fruB/ptsH -> SeD_A2554 [fruA] (phosphorylation)
* D-Glucose is linked to the complex of crr + ptsG (relation type not given)
* D-Mannose is linked to the complex of manZ + manY + manX (relation type not given)
* fruK is linked to beta-D-Fructose 1,6-bisphosphate (relation type not given)
* N-Acetyl-D-glucosamine is linked to nagE (relation type not given)
* Maltose/D-Glucose is linked to crr (relation type not given)
* Fructoselysine/Glucoselysine is linked to the complex of SeD_A4952 [gfrD] + SeD_A4951 [gfrC] + SeD_A4950 [gfrB] + SeD_A4949 [gfrA] (relation type not given)
* ptsP -> ptsO (phosphorylation)
* ptsO -> ptsN (phosphorylation)
* Sucrose is linked to SeD_A2948 [scrA] (relation type not given)
* Arbutin/Salicin/Cellobiose is linked to crr (relation type not given)
* Nitrogen is linked to ptsN (relation type not given)
* alpha,alpha-Trehalose is linked to the complex of treB + crr (relation type not given)
* N-Acetylmuramate is linked to crr (relation type not given)
* D-Sorbitol is linked to the complex of SeD_A3142 [srlE] + srlB + SeD_A3141 [srlA] (relation type not given)
* Galactitol is linked to the complex of SeD_A1729 [gatB]/SeD_A3614 [gatB] + SeD_A1726 [gatA]/SeD_A3613 [gatA] (relation type not given)
* 2-Amino-2-deoxy-D-gluconate is linked to the complex of SeD_A4164 [dgaB] + SeD_A4165 [dgaA] + SeD_A4162 [dgaD] + SeD_A4163 [dgaC] (relation type not given)
* Mannitol is linked to SeD_A4070 [mtlA] (relation type not given)
* Ascorbate is linked to the complex of ulaA/SeD_A0988 [ulaA] + ulaC/SeD_A2694 [ulaC] + SeD_A0989 [ulaB]/SeD_A2692 [ulaB] (relation type not given)
* Cellobiose/Chitobiose is linked to the complex of chbC + chbB + SeD_A2030 [celC] (relation type not given)

Genes
* fruK (SeD_A2555): 1-phosphofructokinase [K00882; EC 2.7.1.56]
* SeD_A2030: N,n'-diacetylchitobiose-specific phosphotransferase enzyme iiacomponent [K02759; EC 2.7.1.196, 2.7.1.205]
* chbB (SeD_A2032): PTS system, N,N'-diacetylchitobiose-specific IIB component [K02760; EC 2.7.1.196, 2.7.1.205]
* chbC (SeD_A2031): cellobiose PTS system EIIC component [K02761]
* SeD_A2554: pts system fructose-specific eiibc component [K02770; EC 2.7.1.202]
* SeD_A1726: phosphoenolpyruvate-dependent sugar phosphotransferase system, EIIA 2 [K02773; EC 2.7.1.200]
* SeD_A3613: galactitol-specific phosphotransferase enzyme iia component [K02773; EC 2.7.1.200]
* SeD_A1729: PTS system, Lactose/Cellobiose specific IIB subunit [K02774; EC 2.7.1.200]
* SeD_A3614: galactitol-specific phosphotransferase enzyme iib component [K02774; EC 2.7.1.200]
* crr (SeD_A2799): sugar PTS system EIIA component [K02777; EC 2.7.1.-]
* ptsG (SeD_A2166): PTS system, glucose-specific IIBC component [K02779; EC 2.7.1.199]
* srlB (SeD_A3143): PTS system, glucitol/sorbitol-specific, IIA component [K02781; EC 2.7.1.198]
* SeD_A3142: glucitol/sorbitol-specific phosphotransferase enzyme iib component [K02782; EC 2.7.1.198]
* SeD_A3141: glucitol/sorbitol PTS system EIIC component [K02783]
* ptsH (SeD_A2797): phosphocarrier protein HPr [K02784]
* manX (SeD_A1486): PTS system, mannose-specific IIAB component [K02794; EC 2.7.1.191]
* manY (SeD_A1485): mannose PTS system EIIC component [K02795]
* manZ (SeD_A1484): mannose PTS system EIID component [K02796]
* SeD_A4070: pts system mannitol-specific eiicba component [K02800; EC 2.7.1.197]
* nagE (SeD_A0791): pts system, N-acetylglucosamine-specific iibc component [K02804; EC 2.7.1.193]
* ptsN (SeD_A3681): nitrogen PTS system EIIA component [K02806; EC 2.7.1.-]
* SeD_A2948: phosphotransferase system, eiic [K02810; EC 2.7.1.211]
* treB (SeD_A4835): PTS system, trehalose-specific IIBC component [K02819; EC 2.7.1.201]
* SeD_A2694: PTS family enzyme IIA, mannitol-specific, cryptic [K02821; EC 2.7.1.194]
* ulaC (SeD_A4782): ascorbate-specific phosphotransferase enzyme IIA component [K02821; EC 2.7.1.194]
* SeD_A0989: putative inner membrane protein [K02822; EC 2.7.1.194]
* SeD_A2692: phosphotransferase system, lactose/cellobiose-specific IIB subunit [K02822; EC 2.7.1.194]
* SeD_A0988: ascorbate-specific PTS system enzyme IIC [K03475]
* ulaA (SeD_A4780): ascorbate-specific permease IIC component [K03475]
* ptsI (SeD_A2798): phosphoenolpyruvate-protein phosphotransferase [K08483; EC 2.7.3.9]
* ptsP (SeD_A3330): phosphoenolpyruvate-protein phosphotransferase [K08484; EC 2.7.3.9]
* ptsO (SeD_A3683): phosphocarrier protein NPr [K08485]
* fruB (SeD_A2556): PTS system fructose-specific phosphotransferase enzyme IIA component [K11183; EC 2.7.1.202]
* SeD_A4165: PTS system fructose IIA component [K17464; EC 2.7.1.203]
* SeD_A4164: PTS system sorbose subfamily IIB component [K17465; EC 2.7.1.203]
* SeD_A4163: D-glucosaminate PTS system EIIC component [K17466]
* SeD_A4162: D-glucosaminate PTS system EIID component [K17467]
* SeD_A4949: fructoselysine/glucoselysine PTS system EIIA component [K19506; EC 2.7.1.-]
* SeD_A4950: fructoselysine/glucoselysine PTS system EIIB component [K19507; EC 2.7.1.-]
* SeD_A4951: fructoselysine/glucoselysine PTS system EIIC component [K19508]
* SeD_A4952: fructoselysine/glucoselysine PTS system EIID component [K19509]
